# Microbial metabolism in diverse environments - Neisseria cinerea
KEGG pathway ncz01120
Organism: Neisseria cinerea (Prokaryotes > Bacteria > Betaproteobacteria > Neisseria)
Projected from a reference pathway through KEGG orthologs, so not all of it need apply to this organism.
Class: Pathway map

Pentose phosphate pathway (Pentose phosphate cycle) (module M00004, complete in this genome):
Step 1: beta-D-Glucose 6-phosphate <=> D-Glucono-1,5-lactone 6-phosphate. beta-D-Glucose 6-phosphate + NADP+ <=> D-Glucono-1,5-lactone 6-phosphate + NADPH + H+ (R02736, EC 1.1.1.363, 1.1.1.49). Catalysed by glucose-6-phosphate 1-dehydrogenase: zwf (NCTC10294_00841). Alternatively: beta-D-Glucose 6-phosphate + NAD+ <=> D-Glucono-1,5-lactone 6-phosphate + NADH + H+ (R10907, EC 1.1.1.363). Catalysed by glucose-6-phosphate 1-dehydrogenase: zwf.
Step 2: D-Glucono-1,5-lactone 6-phosphate <=> 6-Phospho-D-gluconate. D-Glucono-1,5-lactone 6-phosphate + H2O <=> 6-Phospho-D-gluconate (R02035, EC 3.1.1.31). Catalysed by 6-phosphogluconolactonase: pgl (NCTC10294_00840).
Step 3: 6-Phospho-D-gluconate <=> D-Ribulose 5-phosphate. 6-Phospho-D-gluconate + NADP+ <=> D-Ribulose 5-phosphate + CO2 + NADPH + H+ (R01528, EC 1.1.1.44). Catalysed by 6-phosphogluconate dehydrogenase: yqjI (NCTC10294_01577). Alternatively: 6-Phospho-D-gluconate + NAD+ <=> D-Ribulose 5-phosphate + CO2 + NADH + H+ (R10221, EC 1.1.1.343). Catalysed by 6-phosphogluconate dehydrogenase: yqjI.
Step 4: D-Ribulose 5-phosphate <=> D-Xylulose 5-phosphate (R01529, EC 5.1.3.1). Catalysed by ribulose-phosphate 3-epimerase: rpe (NCTC10294_00699).
Step 5: From the product of step 3: D-Ribulose 5-phosphate <=> D-Ribose 5-phosphate. D-Ribose 5-phosphate <=> D-Ribulose 5-phosphate (R01056, EC 5.3.1.6). Catalysed by ribose 5-phosphate isomerase A: rpiA (NCTC10294_00988).
Step 6: D-Ribose 5-phosphate + D-Xylulose 5-phosphate <=> Sedoheptulose 7-phosphate + D-Glyceraldehyde 3-phosphate. Sedoheptulose 7-phosphate + D-Glyceraldehyde 3-phosphate <=> D-Ribose 5-phosphate + D-Xylulose 5-phosphate (R01641, EC 2.2.1.1). Catalysed by transketolase: tktA (NCTC10294_00477).
Step 7: Sedoheptulose 7-phosphate + D-Glyceraldehyde 3-phosphate <=> D-Erythrose 4-phosphate + D-Fructose 6-phosphate (R08575, EC 2.2.1.2). Catalysed by transaldolase: tal (NCTC10294_00065).
Step 8: D-Erythrose 4-phosphate + D-Xylulose 5-phosphate <=> D-Fructose 6-phosphate + D-Glyceraldehyde 3-phosphate. D-Fructose 6-phosphate + D-Glyceraldehyde 3-phosphate <=> D-Erythrose 4-phosphate + D-Xylulose 5-phosphate (R01067, EC 2.2.1.1). Catalysed by transketolase: tktA.
Step 9: D-Fructose 6-phosphate <=> alpha-D-Glucose 6-phosphate. alpha-D-Glucose 6-phosphate <=> D-Fructose 6-phosphate (R13199, EC 5.3.1.9). Catalysed by glucose-6-phosphate isomerase: pgi2 (NCTC10294_00047).
Step 10: alpha-D-Glucose 6-phosphate <=> beta-D-Glucose 6-phosphate (R02739, EC 5.3.1.9). Catalysed by glucose-6-phosphate isomerase: pgi2.

Entner-Doudoroff pathway, glucose-6P => glyceraldehyde-3P + pyruvate (module M00008, complete in this genome):
Step 1: beta-D-Glucose 6-phosphate <=> D-Glucono-1,5-lactone 6-phosphate. Reaction R02736 (zwf), as in step 1 of module M00004.
Step 2: D-Glucono-1,5-lactone 6-phosphate <=> 6-Phospho-D-gluconate. Reaction R02035 (pgl), as in step 2 of module M00004.
Step 3: 6-Phospho-D-gluconate <=> 2-Dehydro-3-deoxy-6-phospho-D-gluconate. 6-Phospho-D-gluconate <=> 2-Dehydro-3-deoxy-6-phospho-D-gluconate + H2O (R02036, EC 4.2.1.12). Catalysed by phosphogluconate dehydratase: ilvD_2 (NCTC10294_00842).
Step 4: 2-Dehydro-3-deoxy-6-phospho-D-gluconate <=> D-Glyceraldehyde 3-phosphate + Pyruvate (R05605, EC 4.1.2.14). Catalysed by 2-dehydro-3-deoxyphosphogluconate aldolase / (4S)-4-hydroxy-2-oxoglutarate aldolase: eda (NCTC10294_00843).

Phosphate acetyltransferase-acetate kinase pathway, acetyl-CoA => acetate (module M00579, complete in this genome):
Step 1: Acetyl-CoA <=> Acetyl phosphate. Acetyl-CoA + Orthophosphate <=> CoA + Acetyl phosphate (R00230, EC 2.3.1.8). Catalysed by phosphate acetyltransferase: pta (NCTC10294_00279).
Step 2: Acetyl phosphate <=> Acetate. ATP + Acetate <=> ADP + Acetyl phosphate (R00315, EC 2.7.2.1). Catalysed by acetate kinase: ackA (NCTC10294_00995).

Reductive pentose phosphate cycle (Calvin cycle) (module M00165, partly present):
Step 1: CO2 + D-Ribulose 1,5-bisphosphate <=> 3-Phospho-D-glycerate. Reaction R00024. No gene is listed for this step.
Step 2: 3-Phospho-D-glycerate <=> 3-Phospho-D-glyceroyl phosphate. ATP + 3-Phospho-D-glycerate <=> ADP + 3-Phospho-D-glyceroyl phosphate (R01512, EC 2.7.2.3). Catalysed by phosphoglycerate kinase: pgk (NCTC10294_01571).
Step 3: 3-Phospho-D-glyceroyl phosphate <=> D-Glyceraldehyde 3-phosphate. D-Glyceraldehyde 3-phosphate + Orthophosphate + NAD+ <=> 3-Phospho-D-glyceroyl phosphate + NADH + H+ (R01061, EC 1.2.1.12). Catalysed by glyceraldehyde 3-phosphate dehydrogenase (phosphorylating): gap (NCTC10294_01722).
Step 4: D-Glyceraldehyde 3-phosphate <=> Glycerone phosphate (R01015, EC 5.3.1.1). Catalysed by triosephosphate isomerase (TIM): tpiA (NCTC10294_00025).
Step 5: D-Glyceraldehyde 3-phosphate + Glycerone phosphate <=> D-Fructose 1,6-bisphosphate. D-Fructose 1,6-bisphosphate <=> Glycerone phosphate + D-Glyceraldehyde 3-phosphate (R01068, EC 4.1.2.13). Catalysed by fructose-bisphosphate aldolase, class II: fda (NCTC10294_00011).
Step 6: D-Fructose 1,6-bisphosphate <=> D-Fructose 6-phosphate. D-Fructose 1,6-bisphosphate + H2O <=> D-Fructose 6-phosphate + Orthophosphate (R00762, EC 3.1.3.11). Catalysed by fructose-1,6-bisphosphatase I: fbp_1 (NCTC10294_00784).
Step 7: D-Fructose 6-phosphate + D-Glyceraldehyde 3-phosphate <=> D-Erythrose 4-phosphate + D-Xylulose 5-phosphate. Reaction R01067 (tktA), as in step 8 of module M00004.
Step 8: D-Erythrose 4-phosphate + Glycerone phosphate <=> Sedoheptulose 1,7-bisphosphate. Sedoheptulose 1,7-bisphosphate <=> Glycerone phosphate + D-Erythrose 4-phosphate (R01829, EC 4.1.2.13). Catalysed by fructose-bisphosphate aldolase, class II: fda.
Step 9: From the product of step 7: D-Erythrose 4-phosphate + D-Fructose 6-phosphate <=> Sedoheptulose 7-phosphate + D-Glyceraldehyde 3-phosphate. Reaction R08575 (tal), as in step 7 of module M00004.
Step 10: From the product of step 8: Sedoheptulose 1,7-bisphosphate <=> Sedoheptulose 7-phosphate. Reaction R01845. No gene is listed for this step.
Step 11: Sedoheptulose 7-phosphate + D-Glyceraldehyde 3-phosphate <=> D-Ribose 5-phosphate + D-Xylulose 5-phosphate. Reaction R01641 (tktA), as in step 6 of module M00004.
Step 12: D-Ribose 5-phosphate <=> D-Ribulose 5-phosphate. Reaction R01056 (rpiA), as in step 5 of module M00004.
Step 13: From the product of step 11: D-Xylulose 5-phosphate <=> D-Ribulose 5-phosphate. Reaction R01529 (rpe), as in step 4 of module M00004.
Step 14: D-Ribulose 5-phosphate <=> D-Ribulose 1,5-bisphosphate. Reaction R01523. No gene is listed for this step.

Reductive citrate cycle (Arnon-Buchanan cycle) (module M00173, partly present):
Step 1: Acetyl-CoA <=> Pyruvate. Reaction R01196 or R10866. No gene is listed for this step.
Step 2: Pyruvate <=> Phosphoenolpyruvate. ATP + Pyruvate + H2O <=> AMP + Phosphoenolpyruvate + Orthophosphate (R00199, EC 2.7.9.2). Catalysed by pyruvate, water dikinase: ppsA (NCTC10294_00270).
Step 3: Phosphoenolpyruvate <=> Oxaloacetate. Orthophosphate + Oxaloacetate <=> H2O + Phosphoenolpyruvate + CO2 (R00345, EC 4.1.1.31). Catalysed by phosphoenolpyruvate carboxylase: ppc (NCTC10294_01383).
Step 4: Oxaloacetate <=> (S)-Malate. Reaction R00342. No gene is listed for this step.
Step 5: (S)-Malate <=> Fumarate. (S)-Malate <=> Fumarate + H2O (R01082, EC 4.2.1.2). Catalysed by fumarate hydratase, class I: fumA (NCTC10294_01090); fumarate hydratase, class II: fumC (NCTC10294_00476).
Step 6: Fumarate <=> Succinate. Quinone + Succinate <=> Hydroquinone + Fumarate (R02164, EC 1.3.5.1). Catalysed by succinate dehydrogenase flavoprotein subunit: sdhA (NCTC10294_00864); succinate dehydrogenase iron-sulfur subunit: sdhB (NCTC10294_00863); succinate dehydrogenase cytochrome b subunit: sdhC (NCTC10294_00866); succinate dehydrogenase membrane anchor subunit: sdhD (NCTC10294_00865).
Step 7: Succinate <=> Succinyl-CoA. ATP + Succinate + CoA <=> ADP + Orthophosphate + Succinyl-CoA (R00405, EC 6.2.1.5). Catalysed by succinyl-CoA synthetase alpha subunit: sucD (NCTC10294_00855); succinyl-CoA synthetase beta subunit: sucC (NCTC10294_00856).
Step 8: Succinyl-CoA <=> 2-Oxoglutarate. Reaction R01197. No gene is listed for this step.
Step 9: 2-Oxoglutarate <=> Isocitrate. Isocitrate + NADP+ <=> 2-Oxoglutarate + CO2 + NADPH + H+ (R00267, EC 1.1.1.42). Catalysed by isocitrate dehydrogenase: icd (NCTC10294_00892).
Step 10: Isocitrate <=> cis-Aconitate. Isocitrate <=> cis-Aconitate + H2O (R01900, EC 4.2.1.3). Catalysed by aconitate hydratase 2 / 2-methylisocitrate dehydratase: acnB (NCTC10294_01037).
Step 11: cis-Aconitate <=> Citrate. Citrate <=> cis-Aconitate + H2O (R01325, EC 4.2.1.3). Catalysed by aconitate hydratase 2 / 2-methylisocitrate dehydratase: acnB.
Step 12: Citrate <=> (3S)-Citryl-CoA. Reaction R01322. No gene is listed for this step.
Step 13: (3S)-Citryl-CoA <=> Oxaloacetate + Acetyl-CoA. Reaction R00354. No gene is listed for this step.

Denitrification, nitrate => nitrogen (module M00529, partly present):
Step 1: Nitrate <=> Nitrite. Reaction R00798. No gene is listed for this step.
Step 2: Nitrite <=> Nitric oxide. Nitric oxide + H2O + Ferricytochrome c <=> Nitrite + Ferrocytochrome c + H+ (R00783, EC 1.7.2.1). Catalysed by nitrite reductase (NO-forming): aniA (NCTC10294_01100). Alternatively: Nitric oxide + H2O + Oxidized azurin <=> Nitrite + Reduced azurin + H+ (R00785, EC 1.7.2.1). Catalysed by nitrite reductase (NO-forming): aniA.
Step 3: Nitric oxide <=> Nitrous oxide. 2 Nitric oxide + 2 Ferrocytochrome c + 2 H+ <=> Nitrous oxide + 2 Ferricytochrome c + H2O (R00294, EC 1.7.2.5). Catalysed by nitric oxide reductase subunit B: nor (NCTC10294_01099).
Step 4: Nitrous oxide <=> Nitrogen. Nitrogen + 2 Ferricytochrome c + H2O <=> Nitrous oxide + 2 Ferrocytochrome c + 2 H+ (R02804, EC 1.7.2.4). Catalysed by nitrous-oxide reductase: nosZ (NCTC10294_00235).

Further reactions:
- Acetyl-CoA <=> Malonyl-CoA. ATP + Acetyl-CoA + HCO3- <=> ADP + Orthophosphate + Malonyl-CoA (R00742, EC 6.4.1.2). Catalysed by acetyl-CoA carboxylase, biotin carboxylase subunit: accC (NCTC10294_01321); acetyl-CoA carboxylase carboxyl transferase subunit alpha: accA (NCTC10294_00754); acetyl-CoA carboxylase carboxyl transferase subunit beta: accD (NCTC10294_00312); acetyl-CoA carboxylase biotin carboxyl carrier protein: accB (NCTC10294_01319).
- 2-Hydroxymuconate <=> gamma-Oxalocrotonate (R03966, EC 5.3.2.6). Catalysed by 4-oxalocrotonate tautomerase: NCTC10294_00961.
- 2-Hydroxy-5-methyl-cis,cis-muconate <=> 2-Oxo-5-methyl-cis-muconate (R05389, EC 5.3.2.6). Catalysed by 4-oxalocrotonate tautomerase: NCTC10294_00961.
- Oxaloacetate + Acetyl-CoA <=> Citrate. Citrate + CoA <=> Acetyl-CoA + H2O + Oxaloacetate (R00351, EC 2.3.3.1). Catalysed by citrate synthase: gltA (NCTC10294_00861).
- Isocitrate <=> Oxalosuccinate. Isocitrate + NADP+ <=> Oxalosuccinate + NADPH + H+ (R01899, EC 1.1.1.42). Catalysed by isocitrate dehydrogenase: icd.
- Oxalosuccinate <=> 2-Oxoglutarate. Oxalosuccinate <=> 2-Oxoglutarate + CO2 (R00268, EC 1.1.1.42). Catalysed by isocitrate dehydrogenase: icd.
- 2-Oxoglutarate <=> L-Glutamate. L-Glutamate + NADP+ + H2O <=> 2-Oxoglutarate + Ammonia + NADPH + H+ (R00248, EC 1.4.1.4). Catalysed by glutamate dehydrogenase (NADP+): gdhA (NCTC10294_01183).
- 5-Oxopentanoate <=> Glutarate. 5-Oxopentanoate + NAD+ + H2O <=> Glutarate + NADH + H+ (R02401, EC 1.2.1.20). Catalysed by succinate-semialdehyde dehydrogenase / glutarate-semialdehyde dehydrogenase: gabD (NCTC10294_00972).
- Glycine <=> L-Serine. 5,10-Methylenetetrahydrofolate + Glycine + H2O <=> Tetrahydrofolate + L-Serine (R00945, EC 2.1.2.1). Catalysed by glycine hydroxymethyltransferase: glyA (NCTC10294_00786).
- Hydroxypyruvate <=> D-Glycerate. D-Glycerate + NAD+ <=> Hydroxypyruvate + NADH + H+ (R01388, EC 1.1.1.29). Catalysed by glycerate dehydrogenase: hprA (NCTC10294_01581).
- 2-Phospho-D-glycerate <=> Phosphoenolpyruvate. 2-Phospho-D-glycerate <=> Phosphoenolpyruvate + H2O (R00658, EC 4.2.1.11). Catalysed by enolase 1/2/3: eno (NCTC10294_00801).
- Formate + Tetrahydrofolate <=> 10-Formyltetrahydrofolate. Tetrahydrofolate + Formate + ATP <=> ADP + Orthophosphate + 10-Formyltetrahydrofolate (R00943, EC 6.3.4.3). Catalysed by formate--tetrahydrofolate ligase: fhs (NCTC10294_01295).
- 10-Formyltetrahydrofolate <=> 5,10-Methenyltetrahydrofolate. 5,10-Methenyltetrahydrofolate + H2O <=> 10-Formyltetrahydrofolate + H+ (R01655, EC 3.5.4.9). Catalysed by methylenetetrahydrofolate dehydrogenase (NADP+) / methenyltetrahydrofolate cyclohydrolase: folD (NCTC10294_01403).
- 5,10-Methenyltetrahydrofolate <=> 5,10-Methylenetetrahydrofolate. 5,10-Methylenetetrahydrofolate + NADP+ <=> 5,10-Methenyltetrahydrofolate + NADPH (R01220, EC 1.5.1.5). Catalysed by methylenetetrahydrofolate dehydrogenase (NADP+) / methenyltetrahydrofolate cyclohydrolase: folD.
- 5,10-Methylenetetrahydrofolate <=> 5-Methyltetrahydrofolate. 5-Methyltetrahydrofolate + NAD+ <=> 5,10-Methylenetetrahydrofolate + NADH + H+ (R07168, EC 1.5.1.54). Catalysed by methylenetetrahydrofolate reductase (NADH): metF (NCTC10294_00870).
- L-Aspartate <=> 4-Phospho-L-aspartate. ATP + L-Aspartate <=> ADP + 4-Phospho-L-aspartate (R00480, EC 2.7.2.4). Catalysed by aspartate kinase: lysC (NCTC10294_00978).
- 4-Phospho-L-aspartate <=> L-Aspartate 4-semialdehyde. L-Aspartate 4-semialdehyde + Orthophosphate + NADP+ <=> 4-Phospho-L-aspartate + NADPH + H+ (R02291, EC 1.2.1.11). Catalysed by aspartate-semialdehyde dehydrogenase: asd (NCTC10294_01405).
- (S)-Malate <=> Pyruvate + CO2. (S)-Malate + NADP+ <=> Pyruvate + CO2 + NADPH + H+ (R00216, EC 1.1.1.40). Catalysed by malate dehydrogenase (oxaloacetate-decarboxylating)(NADP+): maeB (NCTC10294_00302).
- (Z)-But-2-ene-1,2,3-tricarboxylate <=> (2S,3R)-3-Hydroxybutane-1,2,3-tricarboxylate. (2S,3R)-3-Hydroxybutane-1,2,3-tricarboxylate <=> (Z)-But-2-ene-1,2,3-tricarboxylate + H2O (R04425, EC 4.2.1.99). Catalysed by aconitate hydratase 2 / 2-methylisocitrate dehydratase: acnB.
- (S)-Malate <=> Oxaloacetate. (S)-Malate + Quinone <=> Oxaloacetate + Hydroquinone (R00361, EC 1.1.5.4). Catalysed by malate dehydrogenase (quinone): mqo (NCTC10294_01421).
- Glycolaldehyde <=> Glycolate. Glycolaldehyde + NAD+ + H2O <=> Glycolate + NADH + H+ (R01333, EC 1.2.1.21). Catalysed by lactaldehyde dehydrogenase / glycolaldehyde dehydrogenase: aldA (NCTC10294_01745).
- Glycolate <=> Glyoxylate. Glycolate + NAD+ <=> Glyoxylate + NADH + H+ (R00717, EC 1.1.1.29). Catalysed by glycerate dehydrogenase: hprA.
- Pyruvate <=> Acetyl-CoA. Pyruvate + CoA + NAD+ <=> Acetyl-CoA + CO2 + NADH + H+ (R00209, EC 1.2.1.104). Catalysed by pyruvate dehydrogenase E1 component: aceE (NCTC10294_00611); dihydrolipoyl dehydrogenase: lpdA (NCTC10294_00609), lpd (NCTC10294_00858), pdhD (NCTC10294_00867); pyruvate dehydrogenase E2 component (dihydrolipoyllysine-residue acetyltransferase): aceF (NCTC10294_00610).
- Succinate semialdehyde <=> Succinate. Succinate semialdehyde + NAD+ + H2O <=> Succinate + NADH + H+ (R00713, EC 1.2.1.16, 1.2.1.24). Catalysed by succinate-semialdehyde dehydrogenase / glutarate-semialdehyde dehydrogenase: gabD; succinate-semialdehyde dehydrogenase: sad (NCTC10294_00601).
- Succinate semialdehyde <=> Succinate. Succinate semialdehyde + NADP+ + H2O <=> Succinate + NADPH + H+ (R00714, EC 1.2.1.16, 1.2.1.79). Catalysed by succinate-semialdehyde dehydrogenase / glutarate-semialdehyde dehydrogenase: gabD; succinate-semialdehyde dehydrogenase: sad.
- L-Glutamate <=> 2-Oxoglutarate. L-Glutamate + NAD+ + H2O <=> 2-Oxoglutarate + Ammonia + NADH + H+ (R00243, EC 1.4.1.2). Catalysed by glutamate dehydrogenase: rocG (NCTC10294_00963).
- 2-Oxoglutarate <=> Succinyl-CoA. 2-Oxoglutarate + CoA + NAD+ <=> Succinyl-CoA + CO2 + NADH + H+ (R08549, EC 1.2.1.105). Catalysed by 2-oxoglutarate dehydrogenase E1 component: sucA (NCTC10294_00860); dihydrolipoyl dehydrogenase: lpdA, lpd, pdhD; 2-oxoglutarate dehydrogenase E2 component (dihydrolipoamide succinyltransferase): sucB (NCTC10294_00859).
- L-Glutamate <=> L-Glutamyl-tRNA(Glu). tRNA(Glu) + L-Glutamate + ATP <=> L-Glutamyl-tRNA(Glu) + Diphosphate + AMP (R05578, EC 6.1.1.17). Catalysed by glutamyl-tRNA synthetase: gltX (NCTC10294_01564).
- L-Glutamyl-tRNA(Glu) <=> (S)-4-Amino-5-oxopentanoate. L-Glutamyl-tRNA(Glu) + NADPH + H+ <=> (S)-4-Amino-5-oxopentanoate + tRNA(Glu) + NADP+ (R04109, EC 1.2.1.70). Catalysed by glutamyl-tRNA reductase: hemA (NCTC10294_00233).
- (S)-4-Amino-5-oxopentanoate <=> 5-Aminolevulinate. 5-Aminolevulinate <=> (S)-4-Amino-5-oxopentanoate (R02272, EC 5.4.3.8). Catalysed by glutamate-1-semialdehyde 2,1-aminomutase: hemL (NCTC10294_01324).
- 5-Aminolevulinate <=> Porphobilinogen. 2 5-Aminolevulinate <=> Porphobilinogen + 2 H2O (R00036, EC 4.2.1.24). Catalysed by porphobilinogen synthase: hemB (NCTC10294_00447).
- Porphobilinogen <=> Hydroxymethylbilane. 4 Porphobilinogen + H2O <=> Hydroxymethylbilane + 4 Ammonia (R00084, EC 2.5.1.61). Catalysed by hydroxymethylbilane synthase: hemC (NCTC10294_00189).
- Hydroxymethylbilane <=> Uroporphyrinogen III. Hydroxymethylbilane <=> Uroporphyrinogen III + H2O (R03165, EC 4.2.1.75). Catalysed by uroporphyrinogen-III synthase: NCTC10294_00423.
- Uroporphyrinogen III <=> Precorrin 2. 2 S-Adenosyl-L-methionine + Uroporphyrinogen III <=> 2 S-Adenosyl-L-homocysteine + Precorrin 2 (R03194, EC 2.1.1.107). Catalysed by uroporphyrin-III C-methyltransferase: hemX (NCTC10294_00424).
- D-Ribose 5-phosphate <=> 5-Phospho-alpha-D-ribose 1-diphosphate. ATP + D-Ribose 5-phosphate <=> AMP + 5-Phospho-alpha-D-ribose 1-diphosphate (R01049, EC 2.7.6.1). Catalysed by ribose-phosphate pyrophosphokinase: prs (NCTC10294_00916).
- L-Serine <=> O-Acetyl-L-serine. L-Serine + Acetyl-CoA <=> O-Acetyl-L-serine + CoA (R00586, EC 2.3.1.30). Catalysed by serine O-acetyltransferase: cysE (NCTC10294_00216).
- Hydrogen sulfide + O-Acetyl-L-serine <=> Acetate + L-Cysteine. O-Acetyl-L-serine + Hydrogen sulfide <=> L-Cysteine + Acetate (R00897, EC 2.5.1.47). Catalysed by cysteine synthase: cysK (NCTC10294_00403).
- L-Serine <=> 5,10-Methylenetetrahydromethanopterin. L-Serine + 5,6,7,8-Tetrahydromethanopterin <=> 5,10-Methylenetetrahydromethanopterin + Glycine + H2O (R09099, EC 2.1.2.1). Catalysed by glycine hydroxymethyltransferase: glyA.
- 2-Phospho-D-glycerate <=> 3-Phospho-D-glycerate (R01518, EC 5.4.2.11). Catalysed by 2,3-bisphosphoglycerate-dependent phosphoglycerate mutase: gpmA (NCTC10294_01080).
- alpha-D-Glucose 6-phosphate <=> beta-D-Fructose 6-phosphate (R02740, EC 5.3.1.9). Catalysed by glucose-6-phosphate isomerase: pgi2.
- S-(Hydroxymethyl)glutathione <=> S-Formylglutathione. S-(Hydroxymethyl)glutathione + NAD+ <=> S-Formylglutathione + NADH + H+ (R06983, EC 1.1.1.284). Catalysed by S-(hydroxymethyl)glutathione dehydrogenase / alcohol dehydrogenase: adhC (NCTC10294_00817).
- S-Formylglutathione <=> Formate. S-Formylglutathione + H2O <=> Formate + Glutathione (R00527, EC 3.1.2.12). Catalysed by S-formylglutathione hydrolase: NCTC10294_00818.
- L-Aspartate 4-semialdehyde <=> (2S,4S)-4-Hydroxy-2,3,4,5-tetrahydrodipicolinate. L-Aspartate 4-semialdehyde + Pyruvate <=> (2S,4S)-4-Hydroxy-2,3,4,5-tetrahydrodipicolinate + H2O (R10147, EC 4.3.3.7). Catalysed by 4-hydroxy-tetrahydrodipicolinate synthase: dapA (NCTC10294_00886).
- Ammonia <=> L-Glutamine. ATP + L-Glutamate + Ammonia <=> ADP + Orthophosphate + L-Glutamine (R00253, EC 6.3.1.2). Catalysed by glutamine synthetase: glnA (NCTC10294_00075).
- O-Succinyl-L-homoserine + Hydrogen sulfide <=> L-Homocysteine + Succinate (R01288, EC 2.5.1.48, 2.5.1.-). Catalysed by cystathionine gamma-synthase: metC (NCTC10294_00448); O-succinylhomoserine sulfhydrylase: metZ (NCTC10294_01086).
- Thiosulfate <=> Sulfite. Thiosulfate + Cyanide ion <=> Sulfite + Thiocyanate (R01931, EC 2.8.1.1). Catalysed by thiosulfate sulfurtransferase: pspE (NCTC10294_00429).
- D-Glucose 1-phosphate <=> UDP-glucose. UTP + D-Glucose 1-phosphate <=> Diphosphate + UDP-glucose (R00289, EC 2.7.7.9). Catalysed by UTP--glucose-1-phosphate uridylyltransferase: galU (NCTC10294_00285).
- O-Phospho-L-serine <=> L-Serine. O-Phospho-L-serine + H2O <=> L-Serine + Orthophosphate (R00582, EC 3.1.3.3). Catalysed by phosphoserine phosphatase: serB (NCTC10294_01222).
- (R)-Lactate <=> Pyruvate. (R)-Lactate + NAD+ <=> Pyruvate + NADH + H+ (R00704, EC 1.1.1.28). Catalysed by D-lactate dehydrogenase (quinone): dld (NCTC10294_00563).
- Ethanol <=> Acetaldehyde. Ethanol + NAD+ <=> Acetaldehyde + NADH + H+ (R00754, EC 1.1.1.1). Catalysed by S-(hydroxymethyl)glutathione dehydrogenase / alcohol dehydrogenase: adhC; alcohol dehydrogenase, propanol-preferring: adhA (NCTC10294_00197).
- D-Fructose 1-phosphate <=> Glycerone phosphate. D-Fructose 1-phosphate <=> Glycerone phosphate + D-Glyceraldehyde (R02568, EC 4.1.2.13). Catalysed by fructose-bisphosphate aldolase, class II: fda.
- beta-D-Glucose <=> beta-D-Glucose 6-phosphate. ATP + beta-D-Glucose <=> ADP + beta-D-Glucose 6-phosphate (R01600, EC 2.7.1.2). Catalysed by glucokinase: glk (NCTC10294_00839).
- alpha-D-Glucose <=> alpha-D-Glucose 6-phosphate. ATP + alpha-D-Glucose <=> ADP + alpha-D-Glucose 6-phosphate (R01786, EC 2.7.1.2). Catalysed by glucokinase: glk.
- D-Glucose 1-phosphate <=> alpha-D-Glucose 6-phosphate (R00959, EC 5.4.2.2). Catalysed by phosphomannomutase / phosphoglucomutase: algC (NCTC10294_00435).
- Pyridoxamine <=> Pyridoxal. Pyridoxamine + H2O + Oxygen <=> Pyridoxal + Ammonia + Hydrogen peroxide (R01710, EC 1.4.3.5). Catalysed by pyridoxamine 5'-phosphate oxidase: pdxH (NCTC10294_00594).
- Pyridoxine <=> Pyridoxal. Pyridoxine + Oxygen <=> Pyridoxal + Hydrogen peroxide (R01711, EC 1.4.3.5). Catalysed by pyridoxamine 5'-phosphate oxidase: pdxH.
- L-Homoserine <=> O-Phospho-L-homoserine. ATP + L-Homoserine <=> ADP + O-Phospho-L-homoserine (R01771, EC 2.7.1.39). Catalysed by homoserine kinase type II: thrB (NCTC10294_01350).
- O-Phospho-L-homoserine <=> L-Threonine. O-Phospho-L-homoserine + H2O <=> L-Threonine + Orthophosphate (R01466, EC 4.2.3.1). Catalysed by threonine synthase: thrC (NCTC10294_00679).
- L-Homoserine <=> L-Aspartate 4-semialdehyde. L-Homoserine + NAD+ <=> L-Aspartate 4-semialdehyde + NADH + H+ (R01773, EC 1.1.1.3). Catalysed by homoserine dehydrogenase: hom (NCTC10294_00715).
- L-Homoserine <=> L-Aspartate 4-semialdehyde. L-Homoserine + NADP+ <=> L-Aspartate 4-semialdehyde + NADPH + H+ (R01775, EC 1.1.1.3). Catalysed by homoserine dehydrogenase: hom.
- L-Homoserine <=> O-Succinyl-L-homoserine. Succinyl-CoA + L-Homoserine <=> CoA + O-Succinyl-L-homoserine (R01777, EC 2.3.1.46). Catalysed by homoserine O-acetyltransferase/O-succinyltransferase: metX (NCTC10294_00874).
- (S)-Lactaldehyde <=> (S)-Lactate. (S)-Lactaldehyde + NAD+ + H2O <=> (S)-Lactate + NADH + H+ (R01446, EC 1.2.1.22). Catalysed by lactaldehyde dehydrogenase / glycolaldehyde dehydrogenase: aldA.
- 4-Hydroxyphenylacetate <=> 3,4-Dihydroxyphenylacetate. 4-Hydroxyphenylacetate + Oxygen + NADH + H+ <=> 3,4-Dihydroxyphenylacetate + NAD+ + H2O (R02698, EC 1.14.14.9). Catalysed by flavin reductase (NADH): hpaC (NCTC10294_01307).
- N-Succinyl-LL-2,6-diaminoheptanedioate <=> LL-2,6-Diaminoheptanedioate. N-Succinyl-LL-2,6-diaminoheptanedioate + H2O <=> Succinate + LL-2,6-Diaminoheptanedioate (R02734, EC 3.5.1.18). Catalysed by succinyl-diaminopimelate desuccinylase: dapE (NCTC10294_01006).
- LL-2,6-Diaminoheptanedioate <=> meso-2,6-Diaminoheptanedioate (R02735, EC 5.1.1.7). Catalysed by diaminopimelate epimerase: dapF (NCTC10294_00401).
- meso-2,6-Diaminoheptanedioate <=> L-Lysine. meso-2,6-Diaminoheptanedioate <=> L-Lysine + CO2 (R00451, EC 4.1.1.20). Catalysed by diaminopimelate decarboxylase: lysA (NCTC10294_01440).
- O-Phospho-L-serine <=> 3-Phosphonooxypyruvate. O-Phospho-L-serine + 2-Oxoglutarate <=> 3-Phosphonooxypyruvate + L-Glutamate (R04173, EC 2.6.1.52). Catalysed by phosphoserine aminotransferase: serC (NCTC10294_01103).
- 2,3,4,5-Tetrahydrodipicolinate <=> (2S,4S)-4-Hydroxy-2,3,4,5-tetrahydrodipicolinate. 2,3,4,5-Tetrahydrodipicolinate + NAD+ + H2O <=> (2S,4S)-4-Hydroxy-2,3,4,5-tetrahydrodipicolinate + NADH + H+ (R04198, EC 1.17.1.8). Catalysed by 4-hydroxy-tetrahydrodipicolinate reductase: dapB (NCTC10294_01718).
- 2,3,4,5-Tetrahydrodipicolinate <=> (2S,4S)-4-Hydroxy-2,3,4,5-tetrahydrodipicolinate. 2,3,4,5-Tetrahydrodipicolinate + NADP+ + H2O <=> (2S,4S)-4-Hydroxy-2,3,4,5-tetrahydrodipicolinate + NADPH + H+ (R04199, EC 1.17.1.8). Catalysed by 4-hydroxy-tetrahydrodipicolinate reductase: dapB.
- 2,3,4,5-Tetrahydrodipicolinate <=> N-Succinyl-2-L-amino-6-oxoheptanedioate. Succinyl-CoA + 2,3,4,5-Tetrahydrodipicolinate + H2O <=> CoA + N-Succinyl-2-L-amino-6-oxoheptanedioate (R04365, EC 2.3.1.117). Catalysed by 2,3,4,5-tetrahydropyridine-2,6-dicarboxylate N-succinyltransferase: dapD (NCTC10294_00048).
- N-Succinyl-LL-2,6-diaminoheptanedioate <=> N-Succinyl-2-L-amino-6-oxoheptanedioate. N-Succinyl-LL-2,6-diaminoheptanedioate + 2-Oxoglutarate <=> N-Succinyl-2-L-amino-6-oxoheptanedioate + L-Glutamate (R04475, EC 2.6.1.17). Catalysed by N-succinyldiaminopimelate aminotransferase: dapL (NCTC10294_00897).
- trans-3-Chloro-2-propene-1-ol <=> trans-3-Chloroallyl aldehyde. trans-3-Chloro-2-propene-1-ol + NAD+ <=> trans-3-Chloroallyl aldehyde + NADH + H+ (R05233, EC 1.1.1.1). Catalysed by S-(hydroxymethyl)glutathione dehydrogenase / alcohol dehydrogenase: adhC; alcohol dehydrogenase, propanol-preferring: adhA.
- cis-3-Chloro-2-propene-1-ol <=> cis-3-Chloroallyl aldehyde. cis-3-Chloro-2-propene-1-ol + NAD+ <=> cis-3-Chloroallyl aldehyde + NADH + H+ (R05234, EC 1.1.1.1). Catalysed by S-(hydroxymethyl)glutathione dehydrogenase / alcohol dehydrogenase: adhC; alcohol dehydrogenase, propanol-preferring: adhA.
- 1-Hydroxymethylnaphthalene <=> 1-Naphthaldehyde. 1-Hydroxymethylnaphthalene + NAD+ <=> 1-Naphthaldehyde + NADH + H+ (R06917, EC 1.1.1.1). Catalysed by S-(hydroxymethyl)glutathione dehydrogenase / alcohol dehydrogenase: adhC; alcohol dehydrogenase, propanol-preferring: adhA.
- (2-Naphthyl)methanol <=> 2-Naphthaldehyde. (2-Naphthyl)methanol + NAD+ <=> 2-Naphthaldehyde + NADH + H+ (R06927, EC 1.1.1.1). Catalysed by S-(hydroxymethyl)glutathione dehydrogenase / alcohol dehydrogenase: adhC; alcohol dehydrogenase, propanol-preferring: adhA.

Other genes on the map:
- fdx_1 (NCTC10294_00758): ferredoxin [K04755]

Modules complete in this genome:
- Pentose phosphate pathway (Pentose phosphate cycle) (M00004)
- Pentose phosphate pathway, oxidative phase, glucose-6P => ribulose-5P (M00006)
- Pentose phosphate pathway, non-oxidative phase, fructose-6P => ribose-5P (M00007)
- Entner-Doudoroff pathway, glucose-6P => glyceraldehyde-3P + pyruvate (M00008)
- Phosphate acetyltransferase-acetate kinase pathway, acetyl-CoA => acetate (M00579)
